Published model iTH366: Cholesterol metabolism
Organism: an organism that the file does not name
1 reaction and 1 gene.
The model file names no subsystems; reactions are grouped by the subsystem or pathway that their identifiers have in BiGG, VMH, KEGG or MetaCyc, so a group may be only a fragment of its pathway.

1. farnesyltranstransferase, EC 2.5.1.29
   Farnesyl_diphosphate + Isopentenyl_diphosphate -> Geranylgeranyl diphosphate C20H33O7P2 + Diphosphate  (cytosol)
   Genes: PF11_0483